A KEGG organism pathway
Organism: Acinetobacter sp. NCu2D-2 (Prokaryotes > Bacteria > other Gammaproteobacteria > Acinetobacter)
Derived from the reference map by orthology, which does not show that the pathway is active here.

Reactions
* trans-3-Chloro-2-propene-1-ol => trans-3-Chloroallyl aldehyde. trans-3-Chloro-2-propene-1-ol + NAD+ <=> trans-3-Chloroallyl aldehyde + NADH + H+ (R05233, EC 1.1.1.1). Catalysed by alcohol dehydrogenase: A3K93_06865, A3K93_08805; S-(hydroxymethyl)glutathione dehydrogenase / alcohol dehydrogenase: A3K93_06125.
* cis-3-Chloro-2-propene-1-ol => cis-3-Chloroallyl aldehyde. cis-3-Chloro-2-propene-1-ol + NAD+ <=> cis-3-Chloroallyl aldehyde + NADH + H+ (R05234, EC 1.1.1.1). Catalysed by alcohol dehydrogenase: A3K93_06865, A3K93_08805; S-(hydroxymethyl)glutathione dehydrogenase / alcohol dehydrogenase: A3K93_06125.

This pathway is Chloroalkane and chloroalkene degradation - Acinetobacter sp. NCu2D-2.
KEGG pathway aciu00625
Class: Metabolism > Xenobiotics biodegradation and metabolism
